NM10 (wtscott31/megasphaera-mjr8396c-gem): cob(II)yrinate a,c-diamide biosynthesis I (early cobalt insertion)
Organism: an organism or community that the file does not name
5 reactions and 3 genes.

- 2 S-Adenosyl-L-methionine + UroporphyrinogenIII <=> H+ + 2 S-Adenosyl-homocysteine + Precorrin 2 in the cytosol. S-Adenosyl-L-methionine:uroporphyrin-III C-methyltransferase (EC 2.1.1.107), encoded by APHY01000043_1_38.
- S-Adenosyl-L-methionine + UroporphyrinogenIII <=> H+ + S-Adenosyl-homocysteine + Precorrin 1 in the cytosol. S-adenosyl-L-methionine:uroporphyrinogen-III C-methyltransferase (EC 2.1.1.107), encoded by APHY01000043_1_38.
- S-Adenosyl-L-methionine + Precorrin 1 <=> S-Adenosyl-homocysteine + Precorrin 2 in the cytosol. S-adenosyl-L-methionine:precorrin-1 C-methyltransferase (EC 2.1.1.107), encoded by APHY01000043_1_38.
- S-Adenosyl-L-methionine + Cobalt-precorrin 5B <=> S-Adenosyl-homocysteine + Cobalt-precorrin 6 in the cytosol. S-adenosyl-L-methionine:cobalt-precorrin-5B (C1)-methyltransferase (EC 2.1.1.195), encoded by APHY01000007_1_12.
- 2 H2O + 2 ATP + 2 L-Glutamine + Cobyrinate => 2 H+ + 2 ADP + 2 Phosphate + 2 L-Glutamate + Cob(II)yrinate diamide in the cytosol. cobyrinate:L-glutamine amido-ligase (ADP-forming) (EC 6.3.5.11), encoded by APHY01000007_1_6.